Glyoxylate and dicarboxylate metabolism in an organism or community that the file does not name
Subsystem of iNmo686_input (zoey-rw/soil_microbe_GEMs), a genome-scale metabolic model of an organism or community that the file does not name. It holds 3 reactions and 10 genes.
The model file names no subsystems; reactions are grouped by the subsystem or pathway that their identifiers have in BiGG, VMH, KEGG or MetaCyc, so a group may be only a fragment of its pathway.

reaction | equation | compartment | EC | gene rule | PMID
hydrogen-peroxide:hydrogen-peroxide oxidoreductase | 2 H2O2 => 2 H2O + O2 | cytosol | 1.11.1.21, 1.11.1.6 | N_moscoviensis_SEED.CDS.7543 or N_moscoviensis_SEED.CDS.7542 or NITMOv2_RS13220 or NITMOv2_RS00390 or NITMOv2_RS00390 or NITMOv2_RS08590 or NITMOv2_RS13220 or NITMOv2_RS00390 or N_moscoviensis_SEED.CDS.7542 or N_moscoviensis_SEED.CDS.7543 or NITMOv2_RS08590 or NITMOv2_RS00390 | -
10-Formyltetrahydrofolate amidohydrolase | H2O + 10-Formyltetrahydrofolate => Formate + H+ + Tetrahydrofolate | cytosol | 3.5.1.10 | NITMOv2_RS00975 | -
Formate:NAD+ oxidoreductase | NAD + Formate => NADH + CO2 | cytosol | 1.17.1.9, 1.2.1.2 | NITMOv2_RS02470 or NITMOv2_RS17540 or NITMOv2_RS17545 or NITMOv2_RS17550 | -